Pyrimidine catabolism in Listeria monocytogenes
Subsystem of Listeria_monocytogenes_4a_L99 (opencobra/cobratoolbox), a genome-scale metabolic model of Listeria monocytogenes. It holds 11 reactions and 5 genes.

1. dCMP deaminase (DCMPDA), EC 3.5.4.12
   Water + proton + dCMP <-> Ammonium + dUMP  (cytosol)
   Genes: 565047.3.peg.1560

2. 5'-nucleotidase (dUMP) (NTD1), EC 3.1.3.5, 3.1.3.89
   Water + dUMP -> hydrogenphosphate + Deoxyuridine  (cytosol)
   Genes: 565047.3.peg.155

3. dUTP diphosphatase (DUTPDP), EC 3.6.1.-, 3.6.1.23, 3.6.1.9
   Water + dUTP -> proton + Diphosphate + dUMP  (cytosol)
   Genes: 565047.3.peg.1770

4. 5'-nucleotidase (UMP) (NTD2), EC 3.1.3.5
   Water + UMP -> hydrogenphosphate + Uridine  (cytosol)
   Genes: 565047.3.peg.155

5. pyrimidine-nucleoside phosphorylase (uracil) (PYNP2r), EC 2.4.2.2, 2.4.2.3
   hydrogenphosphate + Uridine <-> uracil + alpha-D-Ribose 1-phosphate  (cytosol)
   Genes: 565047.3.peg.2070

6. pyrimidine nucleoside phosphorylase cytosine (PYNP1r)
   cytosine + alpha-D-Ribose 1-phosphate <-> hydrogenphosphate + Cytidine  (cytosol)
   Genes: 565047.3.peg.2070

7. cytidine deaminase (CYTD), EC 3.5.4.5
   Water + proton + Cytidine -> Ammonium + Uridine  (cytosol)
   Genes: 565047.3.peg.1540

8. 5'-nucleotidase (dCMP) (NTD3), EC 3.1.3.5, 3.1.3.89
   Water + dCMP -> hydrogenphosphate + Deoxycytidine  (cytosol)
   Genes: 565047.3.peg.155

9. deoxycytidine deaminase (DCYTD), EC 3.5.4.5
   Water + proton + Deoxycytidine -> Ammonium + Deoxyuridine  (cytosol)
   Genes: 565047.3.peg.1540

10. 5'-nucleotidase (CMP) (NTD4), EC 3.1.3.5, 3.1.3.91
   Water + CMP -> hydrogenphosphate + Cytidine  (cytosol)
   Genes: 565047.3.peg.155

11. 5'-nucleotidase (dTMP) (NTD5), EC 3.1.3.35, 3.1.3.5, 3.1.3.89
   Water + dTMP -> hydrogenphosphate + Thymidine  (cytosol)
   Genes: 565047.3.peg.155

Genes: 565047.3.peg.1540, 565047.3.peg.1560, 565047.3.peg.1770, 565047.3.peg.155, 565047.3.peg.2070